# Glycolysis / Gluconeogenesis - Thauera humireducens SgZ-1
KEGG pathway thu00010
Organism: Thauera humireducens SgZ-1 (Prokaryotes > Bacteria > Betaproteobacteria > Thauera)
Genes are placed on KEGG's reference pathway by orthology. The organism may not use every step.
Class: Metabolism > Carbohydrate metabolism

Glycolysis (Embden-Meyerhof pathway), glucose => pyruvate (module M00001, complete in this genome):
1) alpha-D-Glucose => alpha-D-Glucose 6-phosphate. ATP + alpha-D-Glucose <=> ADP + alpha-D-Glucose 6-phosphate (R01786, EC 2.7.1.2). Catalysed by glucokinase: AC731_004175.
2) alpha-D-Glucose 6-phosphate <=> D-Fructose 6-phosphate (R13199, EC 5.3.1.9). Catalysed by glucose-6-phosphate isomerase: AC731_004170.
3) D-Fructose 6-phosphate => D-Fructose 1,6-bisphosphate. ATP + D-Fructose 6-phosphate <=> ADP + D-Fructose 1,6-bisphosphate (R00756, EC 2.7.1.11). Catalysed by ATP-dependent phosphofructokinase / diphosphate-dependent phosphofructokinase: AC731_007650.
4) D-Fructose 1,6-bisphosphate <=> Glycerone phosphate + D-Glyceraldehyde 3-phosphate (R01068, EC 4.1.2.13). Catalysed by fructose-bisphosphate aldolase, class II: AC731_010030, AC731_010085.
5) Glycerone phosphate <=> D-Glyceraldehyde 3-phosphate. D-Glyceraldehyde 3-phosphate <=> Glycerone phosphate (R01015, EC 5.3.1.1). Catalysed by triosephosphate isomerase (TIM): AC731_002080.
6) D-Glyceraldehyde 3-phosphate <=> 3-Phospho-D-glyceroyl phosphate. D-Glyceraldehyde 3-phosphate + Orthophosphate + NAD+ <=> 3-Phospho-D-glyceroyl phosphate + NADH + H+ (R01061, EC 1.2.1.12). Catalysed by glyceraldehyde 3-phosphate dehydrogenase (phosphorylating): gapA (AC731_010005).
7) 3-Phospho-D-glyceroyl phosphate <=> 3-Phospho-D-glycerate. ATP + 3-Phospho-D-glycerate <=> ADP + 3-Phospho-D-glyceroyl phosphate (R01512, EC 2.7.2.3). Catalysed by phosphoglycerate kinase: AC731_010010, AC731_010080.
8) 3-Phospho-D-glycerate <=> 2-Phospho-D-glycerate. 2-Phospho-D-glycerate <=> 3-Phospho-D-glycerate (R01518, EC 5.4.2.11, 5.4.2.12). Catalysed by 2,3-bisphosphoglycerate-independent phosphoglycerate mutase: AC731_014620; 2,3-bisphosphoglycerate-dependent phosphoglycerate mutase: AC731_009810.
9) 2-Phospho-D-glycerate <=> Phosphoenolpyruvate. 2-Phospho-D-glycerate <=> Phosphoenolpyruvate + H2O (R00658, EC 4.2.1.11). Catalysed by enolase 1/2/3: eno (AC731_007510).
10) Phosphoenolpyruvate => Pyruvate. ATP + Pyruvate <=> ADP + Phosphoenolpyruvate (R00200, EC 2.7.1.40). Catalysed by pyruvate kinase: AC731_008445, AC731_010020.

Gluconeogenesis, oxaloacetate => fructose-6P (module M00003, complete in this genome):
1) Oxaloacetate => Phosphoenolpyruvate. GTP + Oxaloacetate <=> GDP + Phosphoenolpyruvate + CO2 (R00431, EC 4.1.1.32). Catalysed by phosphoenolpyruvate carboxykinase (GTP): AC731_011090. Alternatively: ITP + Oxaloacetate <=> IDP + Phosphoenolpyruvate + CO2 (R00726, EC 4.1.1.32). Catalysed by phosphoenolpyruvate carboxykinase (GTP): AC731_011090.
2) Phosphoenolpyruvate <=> 2-Phospho-D-glycerate. Reaction R00658 (eno), as in step 9 of module M00001.
3) 2-Phospho-D-glycerate <=> 3-Phospho-D-glycerate. Reaction R01518 (AC731_014620, AC731_009810), as in step 8 of module M00001.
4) 3-Phospho-D-glycerate <=> 3-Phospho-D-glyceroyl phosphate. Reaction R01512 (AC731_010010, AC731_010080), as in step 7 of module M00001.
5) 3-Phospho-D-glyceroyl phosphate <=> D-Glyceraldehyde 3-phosphate. Reaction R01061 (gapA), as in step 6 of module M00001.
6) D-Glyceraldehyde 3-phosphate <=> Glycerone phosphate. Reaction R01015 (AC731_002080), as in step 5 of module M00001.
7) Glycerone phosphate + D-Glyceraldehyde 3-phosphate <=> D-Fructose 1,6-bisphosphate. Reaction R01068 (AC731_010030, AC731_010085), as in step 4 of module M00001.
8) D-Fructose 1,6-bisphosphate => D-Fructose 6-phosphate. D-Fructose 1,6-bisphosphate + H2O <=> D-Fructose 6-phosphate + Orthophosphate (R00762, EC 3.1.3.11). Catalysed by fructose-1,6-bisphosphatase I / sedoheptulose-1,7-bisphosphatase: AC731_010065; fructose-1,6-bisphosphatase I: AC731_019000.

Pyruvate oxidation, pyruvate => acetyl-CoA (module M00307, complete in this genome):
1) Pyruvate + Thiamin diphosphate => 2-(alpha-Hydroxyethyl)thiamine diphosphate. Pyruvate + Thiamin diphosphate <=> 2-(alpha-Hydroxyethyl)thiamine diphosphate + CO2 (R00014, EC 1.2.4.1). Catalysed by pyruvate dehydrogenase E1 component subunit beta: AC731_019030; pyruvate dehydrogenase E1 component: aceE (AC731_001370).
2) 2-(alpha-Hydroxyethyl)thiamine diphosphate + Enzyme N6-(lipoyl)lysine <=> [Dihydrolipoyllysine-residue acetyltransferase] S-acetyldihydrolipoyllysine + Thiamin diphosphate (R03270, EC 1.2.4.1). Catalysed by pyruvate dehydrogenase E1 component subunit beta: AC731_019030; pyruvate dehydrogenase E1 component: aceE.
3) [Dihydrolipoyllysine-residue acetyltransferase] S-acetyldihydrolipoyllysine <=> Acetyl-CoA + Enzyme N6-(dihydrolipoyl)lysine. Acetyl-CoA + Enzyme N6-(dihydrolipoyl)lysine <=> CoA + [Dihydrolipoyllysine-residue acetyltransferase] S-acetyldihydrolipoyllysine (R02569, EC 2.3.1.12). Catalysed by pyruvate dehydrogenase E2 component (dihydrolipoyllysine-residue acetyltransferase): AC731_001365, AC731_019035.
- Alternative to steps 1-3: Pyruvate => Acetyl-CoA. Pyruvate + CoA + NAD+ <=> Acetyl-CoA + CO2 + NADH + H+ (R00209, EC 1.2.1.104). Catalysed by pyruvate dehydrogenase E1 component subunit beta: AC731_019030; pyruvate dehydrogenase E1 component: aceE; dihydrolipoyl dehydrogenase: AC731_001360, AC731_003335; pyruvate dehydrogenase E2 component (dihydrolipoyllysine-residue acetyltransferase): AC731_001365, AC731_019035.
4) Enzyme N6-(dihydrolipoyl)lysine <=> Enzyme N6-(lipoyl)lysine. Enzyme N6-(dihydrolipoyl)lysine + NAD+ <=> Enzyme N6-(lipoyl)lysine + NADH + H+ (R07618, EC 1.8.1.4). Catalysed by dihydrolipoyl dehydrogenase: AC731_001360, AC731_003335.

Further reactions:
- beta-D-Glucose => beta-D-Glucose 6-phosphate. ATP + beta-D-Glucose <=> ADP + beta-D-Glucose 6-phosphate (R01600, EC 2.7.1.2). Catalysed by glucokinase: AC731_004175.
- alpha-D-Glucose 6-phosphate <=> beta-D-Glucose 6-phosphate (R02739, EC 5.1.3.15, 5.3.1.9). Catalysed by glucose-6-phosphate 1-epimerase: AC731_004415; glucose-6-phosphate isomerase: AC731_004170.
- alpha-D-Glucose 6-phosphate <=> beta-D-Fructose 6-phosphate (R02740, EC 5.3.1.9). Catalysed by glucose-6-phosphate isomerase: AC731_004170.
- D-Fructose 6-phosphate <=> D-Fructose 1,6-bisphosphate. Diphosphate + D-Fructose 6-phosphate <=> Orthophosphate + D-Fructose 1,6-bisphosphate (R00764, EC 2.7.1.90). Catalysed by ATP-dependent phosphofructokinase / diphosphate-dependent phosphofructokinase: AC731_007650.
- Pyruvate <=> Phosphoenolpyruvate. ATP + Pyruvate + H2O <=> AMP + Phosphoenolpyruvate + Orthophosphate (R00199, EC 2.7.9.2). Catalysed by pyruvate, water dikinase: AC731_003980.
- Acetyl-CoA => Acetate. ATP + Acetate + CoA <=> ADP + Acetyl-CoA + Orthophosphate (R00229, EC 6.2.1.13). Catalysed by acetate---CoA ligase (ADP-forming): AC731_014140.
- Acetate => Acetyl-CoA. ATP + Acetate + CoA <=> AMP + Diphosphate + Acetyl-CoA (R00235, EC 6.2.1.1). Catalysed by acetyl-CoA synthetase: AC731_003990, AC731_018930, AC731_019020.
- Acetaldehyde <=> Acetate. Acetaldehyde + NAD+ + H2O <=> Acetate + NADH + H+ (R00710, EC 1.2.1.3). Catalysed by alcohol / (R,R)-butanediol / aldehyde dehydrogenase: AC731_010945.
- Acetaldehyde <=> Acetate. Acetaldehyde + NADP+ + H2O <=> Acetate + NADPH + H+ (R00711, EC 1.2.1.-). Catalysed by aldehyde dehydrogenase: AC731_009595.
- Ethanol <=> Acetaldehyde. Ethanol + NAD+ <=> Acetaldehyde + NADH + H+ (R00754, EC 1.1.1.1). Catalysed by S-(hydroxymethyl)glutathione dehydrogenase / alcohol dehydrogenase: AC731_015395; alcohol dehydrogenase, propanol-preferring: AC731_005630; alcohol / (R,R)-butanediol / aldehyde dehydrogenase: AC731_010945.
- D-Glucose 1-phosphate <=> alpha-D-Glucose 6-phosphate (R00959, EC 5.4.2.2). Catalysed by phosphoglucomutase: AC731_004155; phosphomannomutase / phosphoglucomutase: AC731_019195.
- Ethanol <=> Acetaldehyde. Ethanol + 2 Ferricytochrome c <=> 2 Ferrocytochrome c + Acetaldehyde + 2 H+ (R05198, EC 1.1.2.8). Catalysed by alcohol dehydrogenase (cytochrome c): AC731_009670.

Modules complete in this genome:
- Glycolysis, core module involving three-carbon compounds (M00002)
- Gluconeogenesis, oxaloacetate => fructose-6P (M00003)
- Glycolysis (Embden-Meyerhof pathway), glucose => pyruvate (M00001)
- Pyruvate oxidation, pyruvate => acetyl-CoA (M00307)
